Purine metabolism in Limosilactobacillus coleohominis DSM 14060
Subsystem of Lactobacillus coleohominis DSM 14060 (Tjmoutinho/Lactobacillus), a genome-scale metabolic model of Limosilactobacillus coleohominis DSM 14060. It holds 43 reactions and 59 genes.
The model file names no subsystems; reactions are grouped by the subsystem or pathway that their identifiers have in BiGG, VMH, KEGG or MetaCyc, so a group may be only a fragment of its pathway.

1. ATP phosphohydrolase (protein-secreting) (rxn00062_c), EC 3.6.1.15, 3.6.1.3, 3.6.1.5
   H2O + ATP → ADP + Phosphate + H+  (cytosol)
   Genes: 887896_._3_._peg_._1602 or 887896_._3_._peg_._1669 or 887896_._3_._peg_._1670 or 887896_._3_._peg_._210 or 887896_._3_._peg_._2349 or 887896_._3_._peg_._2350 or 887896_._3_._peg_._2754

2. guanosine-3',5'-bis(diphosphate) 3'-diphosphohydrolase (rxn00242_c), EC 3.1.7.2
   H2O + Guanosine 3',5'-bis(diphosphate) → PPi + GDP  (cytosol)
   Genes: 887896_._3_._peg_._2018 or 887896_._3_._peg_._671

3. ATP:AMP phosphotransferase (rxn00097_c), EC 2.7.4.3
   ATP + AMP + H+ ⇌ 2 ADP  (cytosol)
   Genes: 887896_._3_._peg_._1026

4. 2'-Deoxyguanosine 5'-triphosphate:oxydized-thioredoxin 2'-oxidoreductase (rxn05234_c), EC 1.17.4.2
   GTP + trdrd → H2O + dGTP + trdox  (cytosol)
   Genes: 887896_._3_._peg_._2526 or 887896_._3_._peg_._2633 or 887896_._3_._peg_._509 or 887896_._3_._peg_._510

5. ATP:dGDP phosphotransferase (rxn01353_c), EC 2.7.4.6
   ATP + dGDP ⇌ ADP + dGTP  (cytosol)
   Genes: 887896_._3_._peg_._1848

6. ATP:deoxyguanosine 5'-phosphotransferase (rxn01444_c), EC 2.7.1.113
   ATP + Deoxyguanosine ⇌ ADP + H+ + dGMP  (cytosol)
   Genes: ((887896_._3_._peg_._1448 or 887896_._3_._peg_._1449 or 887896_._3_._peg_._202 or 887896_._3_._peg_._203 or 887896_._3_._peg_._204 or 887896_._3_._peg_._2476) and (887896_._3_._peg_._1448 or 887896_._3_._peg_._1449 or 887896_._3_._peg_._202 or 887896_._3_._peg_._203 or 887896_._3_._peg_._204 or 887896_._3_._peg_._2476)) or (887896_._3_._peg_._1448 or 887896_._3_._peg_._1449 or 887896_._3_._peg_._202 or 887896_._3_._peg_._203 or 887896_._3_._peg_._204 or 887896_._3_._peg_._2476)

7. ATP:(d)GMP phosphotransferase (rxn01509_c), EC 2.7.4.12, 2.7.4.8
   ATP + H+ + dGMP ⇌ ADP + dGDP  (cytosol)
   Genes: 887896_._3_._peg_._1402 or 887896_._3_._peg_._1402

8. Adenosine ribohydrolase (rxn00927_c), EC 3.2.2.1, 3.2.2.7, 3.2.2.8
   H2O + Adenosine ⇌ D-Ribose + Adenine  (cytosol)
   Genes: 887896_._3_._peg_._144

9. Xanthosine ribohydrolase (rxn01545_c), EC 3.2.2.1, 3.2.2.8
   H2O + Xanthosine ⇌ D-Ribose + XAN  (cytosol)
   Genes: 887896_._3_._peg_._144

10. Inosine ribohydrolase (rxn01299_c), EC 3.2.2.1, 3.2.2.2, 3.2.2.8
   H2O + Inosine ⇌ D-Ribose + HYXN  (cytosol)
   Genes: 887896_._3_._peg_._144

11. Guanosine ribohydrolase (rxn01226_c), EC 3.2.2.1, 3.2.2.8
   H2O + Guanosine ⇌ D-Ribose + Guanine  (cytosol)
   Genes: 887896_._3_._peg_._144

12. GMP:diphosphate 5-phospho-alpha-D-ribosyltransferase (rxn00915_c), EC 2.4.2.22, 2.4.2.7, 2.4.2.8
   PRPP + Guanine → PPi + H+ + GMP  (cytosol)
   Genes: 887896_._3_._peg_._2343

13. inosine-5'-phosphate:NADP+ oxidoreductase (aminating) (rxn00837_c), EC 1.6.6.8, 1.7.1.7
   NADPH + 2 H+ + GMP → NADP + NH3 + IMP  (cytosol)
   Genes: 887896_._3_._peg_._2141 or 887896_._3_._peg_._25

14. IMP:L-aspartate ligase (GDP-forming) (rxn00838_c), EC 6.3.4.4
   GTP + L-Aspartate + IMP → Phosphate + GDP + 2 H+ + Adenylosuccinate  (cytosol)
   Genes: 887896_._3_._peg_._26

15. N6-(1,2-dicarboxyethyl)AMP AMP-lyase (fumarate-forming) (rxn00800_c), EC 4.3.2.2
   Adenylosuccinate ⇌ AMP + Fumarate  (cytosol)
   Genes: (887896_._3_._peg_._2098 or 887896_._3_._peg_._2230) or (887896_._3_._peg_._2098 or 887896_._3_._peg_._2230)

16. 1-(5'-Phosphoribosyl)-5-amino-4-(N-succinocarboxamide)-imidazole AMP-lyase (rxn03136_c), EC 4.3.2.2
   SAICAR ⇌ H+ + Fumarate + AICAR  (cytosol)
   Genes: (887896_._3_._peg_._2098 or 887896_._3_._peg_._2230) or (887896_._3_._peg_._2098 or 887896_._3_._peg_._2230)

17. 10-Formyltetrahydrofolate:5'-phosphoribosyl-5-amino-4-imidazolecarboxamide formyltransferase (rxn03137_c), EC 2.1.2.3
   10-Formyltetrahydrofolate + AICAR ⇌ Tetrahydrofolate + FAICAR  (cytosol)
   Genes: (887896_._3_._peg_._2494 or 887896_._3_._peg_._264) and (887896_._3_._peg_._2494 or 887896_._3_._peg_._264)

18. 10-Formyltetrahydrofolate:5'-phosphoribosylglycinamide formyltransferase (rxn03004_c), EC 2.1.2.2
   10-Formyltetrahydrofolate + GAR ⇌ H+ + Tetrahydrofolate + N-Formyl-GAR  (cytosol)
   Genes: 887896_._3_._peg_._2495 or 887896_._3_._peg_._2495

19. 5'-Phosphoribosylformylglycinamide:L-glutamine amido-ligase (ADP-forming) (rxn03084_c), EC 6.3.5.3
   H2O + ATP + L-Glutamine + N-Formyl-GAR → ADP + Phosphate + L-Glutamate + H+ + 5'-Phosphoribosylformylglycinamidine  (cytosol)
   Genes: (887896_._3_._peg_._529 or 887896_._3_._peg_._530) and 887896_._3_._peg_._531 and 887896_._3_._peg_._532

20. 2-(Formamido)-N1-(5-phosphoribosyl)acetamidine cyclo-ligase (ADP-forming) (rxn02937_c), EC 6.3.3.1
   ATP + 5'-Phosphoribosylformylglycinamidine ⇌ ADP + Phosphate + H+ + AIR  (cytosol)
   Genes: (887896_._3_._peg_._526 or 887896_._3_._peg_._527) or (887896_._3_._peg_._526 or 887896_._3_._peg_._527)

21. IMP 1,2-hydrolase (decyclizing) (rxn00832_c), EC 2.1.2.3, 3.5.4.10
   H2O + IMP ⇌ FAICAR  (cytosol)
   Genes: (887896_._3_._peg_._2494 or 887896_._3_._peg_._264) and (887896_._3_._peg_._2494 or 887896_._3_._peg_._264)

22. IMP:NAD+ oxidoreductase (rxn00834_c), EC 1.1.1.205
   H2O + NAD + IMP ⇌ NADH + H+ + XMP  (cytosol)
   Genes: 887896_._3_._peg_._424

23. Xanthosine-5'-phosphate:L-glutamine amido-ligase (AMP-forming) (rxn00917_c), EC 6.3.5.2
   H2O + ATP + L-Glutamine + XMP → PPi + AMP + L-Glutamate + 3 H+ + GMP  (cytosol)

24. ATP:GMP phosphotransferase (rxn00239_c), EC 2.7.4.8
   ATP + H+ + GMP ⇌ ADP + GDP  (cytosol)
   Genes: 887896_._3_._peg_._1402 or 887896_._3_._peg_._1402

25. IMP:diphosphate phospho-D-ribosyltransferase (rxn00836_c), EC 2.4.2.8
   PRPP + HYXN → PPi + H+ + IMP  (cytosol)
   Genes: 887896_._3_._peg_._2343

26. XMP:pyrophosphate phosphoribosyltransferase (rxn01544_c), EC 2.4.2.22, 2.4.2.8
   PRPP + XAN → PPi + H+ + XMP  (cytosol)
   Genes: 887896_._3_._peg_._2343 or (887896_._3_._peg_._1987 or 887896_._3_._peg_._912)

27. AMP:diphosphate phospho-D-ribosyltransferase (rxn00139_c), EC 2.4.2.7, 2.4.2.8
   PRPP + Adenine → PPi + AMP + H+  (cytosol)
   Genes: 887896_._3_._peg_._601 or 887896_._3_._peg_._933

28. 5-phosphoribosylamine:diphosphate phospho-alpha-D-ribosyltransferase (glutamate-amidating) (rxn00790_c), EC 2.4.2.14
   H2O + L-Glutamine + PRPP → PPi + L-Glutamate + H+ + 5-Phosphoribosylamine  (cytosol)
   Genes: 887896_._3_._peg_._528

29. 5-Phospho-D-ribosylamine:glycine ligase (ADP-forming) (rxn02895_c), EC 6.3.4.13
   ATP + Glycine + 5-Phosphoribosylamine → ADP + Phosphate + H+ + GAR  (cytosol)
   Genes: 887896_._3_._peg_._265 or 887896_._3_._peg_._266

30. ATP:GDP phosphotransferase (rxn00237_c), EC 2.7.4.6
   ATP + GDP ⇌ ADP + GTP  (cytosol)
   Genes: 887896_._3_._peg_._1848

31. 1-(5-Phosphoribosyl)-5-amino-4-carboxyimidazole:L-aspartate ligase (ADP-forming) (rxn03147_c), EC 6.3.2.6
   ATP + L-Aspartate + 5'-Phosphoribosyl-4-carboxy-5-aminoimidazole → ADP + Phosphate + H+ + SAICAR  (cytosol)
   Genes: 887896_._3_._peg_._533 or (887896_._3_._peg_._526 or 887896_._3_._peg_._527)

32. ATP:IDP phosphotransferase (rxn00515_c), EC 2.7.4.6
   ATP + IDP ⇌ ADP + ITP  (cytosol)
   Genes: 887896_._3_._peg_._1848

33. ADPribose ribophosphohydrolase (rxn00775_c), EC 3.6.1.-, 3.6.1.13, 3.6.1.21
   H2O + ADPribose → AMP + 2 H+ + ribose-5-phosphate  (cytosol)
   Genes: 887896_._3_._peg_._1228 or 887896_._3_._peg_._1229

34. ATP:deoxyadenosine 5'-phosphotransferase (rxn01508_c), EC 2.7.1.76
   ATP + Deoxyadenosine ⇌ ADP + H+ + dAMP  (cytosol)
   Genes: (887896_._3_._peg_._1448 or 887896_._3_._peg_._1449 or 887896_._3_._peg_._202 or 887896_._3_._peg_._203 or 887896_._3_._peg_._204 or 887896_._3_._peg_._2476) and (887896_._3_._peg_._1448 or 887896_._3_._peg_._1449 or 887896_._3_._peg_._202 or 887896_._3_._peg_._203 or 887896_._3_._peg_._204 or 887896_._3_._peg_._2476)

35. ATP:dAMP phosphotransferase (rxn01127_c), EC 2.7.4.11, 2.7.4.3
   ATP + H+ + dAMP ⇌ ADP + dADP  (cytosol)
   Genes: 887896_._3_._peg_._1026

36. ATP:dADP phosphotransferase (rxn00839_c), EC 2.7.4.6
   ATP + dADP ⇌ ADP + dATP  (cytosol)
   Genes: 887896_._3_._peg_._1848

37. 2'-Deoxyadenosine 5'-diphosphate:oxidized-thioredoxin 2'-oxidoreductase (rxn05231_c), EC 1.17.4.1
   ADP + trdrd → H2O + dADP + trdox  (cytosol)
   Genes: (887896_._3_._peg_._2046 or 887896_._3_._peg_._890) and 887896_._3_._peg_._1834 and 887896_._3_._peg_._2045

38. ATP:GTP 3'-diphosphotransferase (rxn00303_c), EC 2.7.6.5
   ATP + GTP ⇌ AMP + 2 H+ + Guanosine 5'-triphosphate,3'-diphosphate  (cytosol)
   Genes: (887896_._3_._peg_._2018 or 887896_._3_._peg_._671) or (887896_._3_._peg_._1271 or 887896_._3_._peg_._1272 or 887896_._3_._peg_._2166)

39. ATP:adenosine 5'-phosphotransferase (rxn00134_c), EC 2.7.1.20, 2.7.1.74
   ATP + Adenosine ⇌ ADP + AMP + H+  (cytosol)
   Genes: 887896_._3_._peg_._590

40. 2'-Deoxyguanosine 5'-diphosphate:oxidized-thioredoxin 2'-oxidoreductase (rxn05233_c), EC 1.17.4.1
   GDP + trdrd → H2O + dGDP + trdox  (cytosol)
   Genes: (887896_._3_._peg_._2046 or 887896_._3_._peg_._890) and 887896_._3_._peg_._1834 and 887896_._3_._peg_._2045

41. 5-Hydroxyisourate amidohydrolase (rxn04453_c), EC 3.5.2.17
   H2O + 5-Hydroxyisourate → H+ + 5-Hydroxy-2-oxo-4-ureido-2,5-dihydro-1H-imidazole-5-carboxylate  (cytosol)
   Genes: 887896_._3_._peg_._1251 or 887896_._3_._peg_._2679

42. rxn04457 (rxn04457_c)
   5-Hydroxy-2-oxo-4-ureido-2,5-dihydro-1H-imidazole-5-carboxylate → CO2 + (R)-Allantoin  (cytosol)

43. 2'-Deoxyadenosine 5'-triphosphate:oxydized-thioredoxin 2'-oxidoreductase (rxn05232_c), EC 1.17.4.2
   ATP + trdrd → H2O + dATP + trdox  (cytosol)
   Genes: 887896_._3_._peg_._2526 or 887896_._3_._peg_._2633 or 887896_._3_._peg_._509 or 887896_._3_._peg_._510

Genes: 887896_._3_._peg_._2343, 887896_._3_._peg_._1602, 887896_._3_._peg_._1669, 887896_._3_._peg_._1670, 887896_._3_._peg_._210, 887896_._3_._peg_._2349, 887896_._3_._peg_._2350, 887896_._3_._peg_._2754, 887896_._3_._peg_._2098, 887896_._3_._peg_._2230, 887896_._3_._peg_._2018, 887896_._3_._peg_._671, 887896_._3_._peg_._2141, 887896_._3_._peg_._25, 887896_._3_._peg_._1026, 887896_._3_._peg_._2526, 887896_._3_._peg_._2633, 887896_._3_._peg_._509, 887896_._3_._peg_._510, 887896_._3_._peg_._1448, 887896_._3_._peg_._1449, 887896_._3_._peg_._202, 887896_._3_._peg_._203, 887896_._3_._peg_._204, 887896_._3_._peg_._2476, 887896_._3_._peg_._144, 887896_._3_._peg_._601, 887896_._3_._peg_._933, 887896_._3_._peg_._528, 887896_._3_._peg_._1848, 887896_._3_._peg_._26, 887896_._3_._peg_._1402, 887896_._3_._peg_._533, 887896_._3_._peg_._526, 887896_._3_._peg_._527, 887896_._3_._peg_._1987, 887896_._3_._peg_._912, 887896_._3_._peg_._2494, 887896_._3_._peg_._264, 887896_._3_._peg_._1228, 887896_._3_._peg_._1229, 887896_._3_._peg_._265, 887896_._3_._peg_._266, 887896_._3_._peg_._2046, 887896_._3_._peg_._890, 887896_._3_._peg_._1834, 887896_._3_._peg_._2045, 887896_._3_._peg_._1271, 887896_._3_._peg_._1272, 887896_._3_._peg_._2166, 887896_._3_._peg_._424, 887896_._3_._peg_._529, 887896_._3_._peg_._530, 887896_._3_._peg_._531, 887896_._3_._peg_._532, 887896_._3_._peg_._590, 887896_._3_._peg_._1251, 887896_._3_._peg_._2679, 887896_._3_._peg_._2495